Metabolic pathways - Chryseobacterium sp. PCH239 (part 4 of 6)
KEGG pathway chrh01100
Organism: Chryseobacterium sp. PCH239 (Prokaryotes > Bacteria > Bacteroidota > Chryseobacterium)
Projected from a reference pathway through KEGG orthologs, so not all of it need apply to this organism.

## Ornithine-ammonia cycle (module M00978, partly present)
Step 1: Ammonia <=> L-Glutamine. ATP + L-Glutamate + Ammonia <=> ADP + Orthophosphate + L-Glutamine (R00253, EC 6.3.1.2). Catalysed by glutamine synthetase: KBP46_14030.
Step 2: L-Glutamine <=> Carbamoyl phosphate. 2 ATP + L-Glutamine + HCO3- + H2O <=> 2 ADP + Orthophosphate + L-Glutamate + Carbamoyl phosphate (R00575, EC 6.3.5.5). Catalysed by carbamoyl-phosphate synthase large subunit: carB (KBP46_06345); carbamoyl-phosphate synthase small subunit: KBP46_06355.
Step 3: Carbamoyl phosphate <=> L-Citrulline. Reaction R01398. No gene is listed for this step.
Step 4: L-Citrulline <=> N-(L-Arginino)succinate. Reaction R01954 (argG), as in step 7 of module M00845.
Step 5: N-(L-Arginino)succinate <=> L-Arginine. Reaction R01086 (argH), as in step 8 of module M00845.
Step 6: L-Arginine <=> CO2 + Ammonia. Reaction R13308. No gene is listed for this step.

## Phenylalanine biosynthesis, chorismate => phenylpyruvate => phenylalanine (module M00024, partly present)
Step 1: Chorismate <=> Prephenate (R01715, EC 5.4.99.5). Catalysed by chorismate mutase: KBP46_05380.
Step 2: Prephenate <=> Phenylpyruvate. Prephenate <=> Phenylpyruvate + H2O + CO2 (R01373, EC 4.2.1.51). Catalysed by prephenate dehydratase: pheA (KBP46_06825).
Step 3: Phenylpyruvate <=> L-Phenylalanine. L-Phenylalanine + 2-Oxoglutarate <=> Phenylpyruvate + L-Glutamate (R00694, EC 2.6.1.1, 2.6.1.9). Catalysed by aspartate aminotransferase: KBP46_02360, KBP46_05220, KBP46_19195; histidinol-phosphate aminotransferase: hisC.

## Methionine degradation (module M00035, partly present)
Step 1: L-Methionine <=> S-Adenosyl-L-methionine. Orthophosphate + Diphosphate + S-Adenosyl-L-methionine <=> ATP + L-Methionine + H2O (R00177, EC 2.5.1.6). Catalysed by S-adenosylmethionine synthetase: metK (KBP46_16715).
Step 2: S-Adenosyl-L-methionine <=> S-Adenosyl-L-homocysteine. Reaction R04858. No gene is listed for this step.
Step 3: S-Adenosyl-L-homocysteine <=> L-Homocysteine. S-Adenosyl-L-homocysteine + H2O <=> Adenosine + L-Homocysteine (R00192, EC 3.13.2.1). Catalysed by adenosylhomocysteinase: KBP46_21510.
Step 4: L-Serine + L-Homocysteine <=> L-Cystathionine. Reaction R01290 (KBP46_20975), as in step 1 of module M00338.

## C1-unit interconversion, prokaryotes (module M00140, partly present)
Step 1: Tetrahydrofolate <=> 5,10-Methylenetetrahydrofolate. 5,10-Methylenetetrahydrofolate + Glycine + H2O <=> Tetrahydrofolate + L-Serine (R00945, EC 2.1.2.1). Catalysed by glycine hydroxymethyltransferase: KBP46_19975.
Step 2: 5,10-Methylenetetrahydrofolate <=> 5,10-Methenyltetrahydrofolate. 5,10-Methylenetetrahydrofolate + NADP+ <=> 5,10-Methenyltetrahydrofolate + NADPH (R01220, EC 1.5.1.5). Catalysed by methylenetetrahydrofolate dehydrogenase (NADP+) / methenyltetrahydrofolate cyclohydrolase: KBP46_16390.
Step 3: 5,10-Methenyltetrahydrofolate <=> 10-Formyltetrahydrofolate. 5,10-Methenyltetrahydrofolate + H2O <=> 10-Formyltetrahydrofolate + H+ (R01655, EC 3.5.4.9). Catalysed by methylenetetrahydrofolate dehydrogenase (NADP+) / methenyltetrahydrofolate cyclohydrolase: KBP46_16390.
Step 4: 10-Formyltetrahydrofolate <=> Tetrahydrofolate. Reaction R00943. No gene is listed for this step.

## C4-dicarboxylic acid cycle, phosphoenolpyruvate carboxykinase type (module M00170, partly present)
Step 1: Phosphoenolpyruvate <=> Oxaloacetate. Orthophosphate + Oxaloacetate <=> H2O + Phosphoenolpyruvate + CO2 (R00345, EC 4.1.1.31). Catalysed by phosphoenolpyruvate carboxylase: KBP46_06590.
Step 2: Oxaloacetate <=> L-Aspartate. L-Aspartate + 2-Oxoglutarate <=> Oxaloacetate + L-Glutamate (R00355, EC 2.6.1.1). Catalysed by aspartate aminotransferase: KBP46_02360, KBP46_05220, KBP46_19195.
Step 3: L-Aspartate <=> Oxaloacetate. Reaction R00355 (KBP46_02360, KBP46_05220, KBP46_19195), as in step 2 of module M00170.
Step 4: Oxaloacetate <=> Phosphoenolpyruvate. Reaction R00341 (pckA), as in step 1 of module M00003.

## Assimilatory sulfate reduction, sulfate => H2S (module M00176, partly present)
Step 1: Sulfate <=> Adenylyl sulfate. ATP + Sulfate <=> Diphosphate + Adenylyl sulfate (R00529, EC 2.7.7.4). Catalysed by sulfate adenylyltransferase subunit 1: KBP46_02840; sulfate adenylyltransferase subunit 2: cysD (KBP46_02845).
Step 2: Adenylyl sulfate <=> 3'-Phosphoadenylyl sulfate. Reaction R00509. No gene is listed for this step.
Step 3: 3'-Phosphoadenylyl sulfate <=> Sulfite. Thioredoxin + 3'-Phosphoadenylyl sulfate <=> Thioredoxin disulfide + Sulfite + Adenosine 3',5'-bisphosphate (R02021, EC 1.8.4.8). Catalysed by phosphoadenosine phosphosulfate reductase: KBP46_02850.
Step 4: Sulfite <=> Hydrogen sulfide. Hydrogen sulfide + 3 NADP+ + 3 H2O <=> Sulfite + 3 NADPH + 3 H+ (R00858, EC 1.8.1.2). Catalysed by sulfite reductase (NADPH) flavoprotein alpha-component: KBP46_02820; sulfite reductase (NADPH) hemoprotein beta-component: KBP46_02815.

## Isoleucine biosynthesis, pyruvate => 2-oxobutanoate (module M00535, partly present)
Step 1: Pyruvate <=> (R)-2-Methylmalate. Reaction R07399. No gene is listed for this step.
Step 2: (R)-2-Methylmalate <=> 2-Methylmaleate. (R)-2-Methylmalate <=> 2-Methylmaleate + H2O (R03896, EC 4.2.1.35). Catalysed by 3-isopropylmalate/(R)-2-methylmalate dehydratase large subunit: leuC; 3-isopropylmalate/(R)-2-methylmalate dehydratase small subunit: leuD.
Step 3: 2-Methylmaleate <=> D-erythro-3-Methylmalate. 2-Methylmaleate + H2O <=> D-erythro-3-Methylmalate (R03898, EC 4.2.1.35). Catalysed by 3-isopropylmalate/(R)-2-methylmalate dehydratase large subunit: leuC; 3-isopropylmalate/(R)-2-methylmalate dehydratase small subunit: leuD.
Step 4: D-erythro-3-Methylmalate <=> 2-Oxobutanoate. 2-Oxobutanoate + CO2 + NADH + H+ <=> D-erythro-3-Methylmalate + NAD+ (R00994, EC 1.1.1.85). Catalysed by 3-isopropylmalate dehydrogenase: leuB.

## Hydroxyproline degradation, trans-4-hydroxy-L-proline => 2-oxoglutarate (module M00948, partly present)
Step 1: Hydroxyproline <=> cis-4-Hydroxy-D-proline (R03296, EC 5.1.1.8). Catalysed by 4-hydroxyproline epimerase: KBP46_02875.
Step 2: cis-4-Hydroxy-D-proline <=> 1-Pyrroline-4-hydroxy-2-carboxylate. Reaction R11428. No gene is listed for this step.
Step 3: 1-Pyrroline-4-hydroxy-2-carboxylate <=> 2,5-Dioxopentanoate. 1-Pyrroline-4-hydroxy-2-carboxylate + H2O <=> 2,5-Dioxopentanoate + Ammonia (R02280, EC 3.5.4.22). Catalysed by 1-pyrroline-4-hydroxy-2-carboxylate deaminase: KBP46_02885.
Step 4: 2,5-Dioxopentanoate <=> 2-Oxoglutarate. 2,5-Dioxopentanoate + NADP+ + H2O <=> 2-Oxoglutarate + NADPH + H+ (R00264, EC 1.2.1.26, 1.2.1.3). Catalysed by aldehyde dehydrogenase (NAD+): KBP46_01950, KBP46_05480; 2,5-dioxopentanoate dehydrogenase: KBP46_02880.

## Thiamine salvage pathway, HMP/HET => TMP (module M00899, partly present)
Step 1: 5-(2-Hydroxyethyl)-4-methylthiazole <=> 4-Methyl-5-(2-phosphooxyethyl)thiazole. Reaction R04448. No gene is listed for this step.
Step 2: New starting compound: 4-Amino-5-hydroxymethyl-2-methylpyrimidine <=> 4-Amino-2-methyl-5-(phosphooxymethyl)pyrimidine. ATP + 4-Amino-5-hydroxymethyl-2-methylpyrimidine <=> ADP + 4-Amino-2-methyl-5-(phosphooxymethyl)pyrimidine (R03471, EC 2.7.1.49). Catalysed by hydroxymethylpyrimidine/phosphomethylpyrimidine kinase: KBP46_16585.
Step 3: 4-Amino-2-methyl-5-(phosphooxymethyl)pyrimidine <=> 4-Amino-5-hydroxymethyl-2-methylpyrimidine diphosphate. Reaction R04509 (KBP46_16585), as in step 7 of module M00127.
Step 4: 4-Amino-5-hydroxymethyl-2-methylpyrimidine diphosphate + 4-Methyl-5-(2-phosphooxyethyl)thiazole <=> Thiamin monophosphate. 4-Amino-5-hydroxymethyl-2-methylpyrimidine diphosphate + 4-Methyl-5-(2-phosphooxyethyl)thiazole <=> Diphosphate + Thiamin monophosphate (R03223, EC 2.5.1.3). Catalysed by thiamine-phosphate pyrophosphorylase: KBP46_16580, KBP46_16590.

## GDP-D-Rha4N biosynthesis, Fru-6P => GDP-D-Rha4N (module M01006, partly present)
Step 1: D-Fructose 6-phosphate <=> D-Mannose 6-phosphate. Reaction R00772. No gene is listed for this step.
Step 2: D-Mannose 6-phosphate <=> D-Mannose 1-phosphate (R01818, EC 5.4.2.8). Catalysed by phosphomannomutase: glmM (KBP46_15335).
Step 3: D-Mannose 1-phosphate <=> GDP-mannose. GTP + D-Mannose 1-phosphate <=> Diphosphate + GDP-mannose (R00885, EC 2.7.7.13). Catalysed by mannose-1-phosphate guanylyltransferase: KBP46_14865.
Step 4: GDP-mannose <=> GDP-4-dehydro-6-deoxy-D-mannose. Reaction R00888 (gmd), as in step 1 of module M01016.
Step 5: GDP-4-dehydro-6-deoxy-D-mannose <=> GDP-4-amino-4,6-dideoxy-alpha-D-mannose. Reaction R10460. No gene is listed for this step.

## UDP-MurNAc biosynthesis, anhMurNAc => UDP-MurNAc (module M00996, partly present)
Step 1: 1,6-Anhydro-N-acetyl-beta-muramate <=> N-Acetylmuramic acid 6-phosphate. ATP + 1,6-Anhydro-N-acetyl-beta-muramate + H2O <=> ADP + N-Acetylmuramic acid 6-phosphate (R12755, EC 2.7.1.170). Catalysed by anhydro-N-acetylmuramic acid kinase: KBP46_21630.
Step 2: N-Acetylmuramic acid 6-phosphate <=> N-Acetylmuramate. Reaction R11785. No gene is listed for this step.
Step 3: N-Acetylmuramate <=> N-Acetylmuramic acid alpha-1-phosphate. N-Acetylmuramate + ATP <=> N-Acetylmuramic acid alpha-1-phosphate + ADP (R11024, EC 2.7.1.221). Catalysed by N-acetylmuramate 1-kinase: KBP46_13490.
Step 4: N-Acetylmuramic acid alpha-1-phosphate <=> UDP-N-acetylmuramate. N-Acetylmuramic acid alpha-1-phosphate + UTP <=> UDP-N-acetylmuramate + Diphosphate (R11025, EC 2.7.7.99). Catalysed by N-acetyl-alpha-D-muramate 1-phosphate uridylyltransferase: KBP46_13500.

## Serine biosynthesis, glycerate-3P => serine (module M00020, partly present)
Step 1: 3-Phospho-D-glycerate <=> 3-Phosphonooxypyruvate. 3-Phospho-D-glycerate + NAD+ <=> 3-Phosphonooxypyruvate + NADH + H+ (R01513, EC 1.1.1.95). Catalysed by D-3-phosphoglycerate dehydrogenase / 2-oxoglutarate reductase: KBP46_05270, KBP46_06870, KBP46_16665.
Step 2: 3-Phosphonooxypyruvate <=> O-Phospho-L-serine. O-Phospho-L-serine + 2-Oxoglutarate <=> 3-Phosphonooxypyruvate + L-Glutamate (R04173, EC 2.6.1.52). Catalysed by phosphoserine aminotransferase: serC (KBP46_05265).
Step 3: O-Phospho-L-serine <=> L-Serine. Reaction R00582. No gene is listed for this step.

## Guanine ribonucleotide biosynthesis, IMP => GDP,GTP (module M00050, partly present)
Step 1: IMP <=> Xanthosine 5'-phosphate. IMP + NAD+ + H2O <=> Xanthosine 5'-phosphate + NADH + H+ (R01130, EC 1.1.1.205). Catalysed by IMP dehydrogenase: guaB (KBP46_17225).
Step 2: Xanthosine 5'-phosphate <=> GMP. Reaction R01230 or R01231. No gene is listed for this step.
Step 3: GMP <=> GDP. Reaction R00332. No gene is listed for this step.
Step 4: GDP <=> GTP. ATP + GDP <=> ADP + GTP (R00330, EC 2.7.4.6). Catalysed by nucleoside-diphosphate kinase: KBP46_05370.

## Propanoyl-CoA metabolism, propanoyl-CoA => succinyl-CoA (module M00741, partly present)
Step 1: Propanoyl-CoA <=> (S)-Methylmalonyl-CoA. Reaction R01859. No gene is listed for this step.
Step 2: (S)-Methylmalonyl-CoA <=> (R)-Methylmalonyl-CoA. (R)-Methylmalonyl-CoA <=> (S)-Methylmalonyl-CoA (R02765, EC 5.1.99.1). Catalysed by methylmalonyl-CoA/ethylmalonyl-CoA epimerase: mce (KBP46_11075).
Step 3: (R)-Methylmalonyl-CoA <=> Succinyl-CoA (R00833, EC 5.4.99.2). Catalysed by methylmalonyl-CoA mutase: KBP46_02110, scpA (KBP46_16300).

## Glycogen degradation, glycogen => glucose-6P (module M00855, partly present)
Step 1: Starch <=> D-Glucose 1-phosphate. Starch + Orthophosphate <=> Amylose + D-Glucose 1-phosphate (R02111, EC 2.4.1.1). Catalysed by glycogen phosphorylase: glgP (KBP46_10440); 4-alpha-glucanotransferase: KBP46_12125.
Step 2: D-Glucose 1-phosphate <=> D-Glucose 6-phosphate (R08639, EC 5.4.2.2). Catalysed by phosphoglucomutase: KBP46_02350.

## Guanine ribonucleotide degradation, GMP => Urate (module M00959, partly present)
Step 1: GMP <=> Guanosine. GMP + H2O <=> Guanosine + Orthophosphate (R01227, EC 3.1.3.5). Catalysed by 5'-nucleotidase: KBP46_10545, KBP46_18785; 5'/3'-nucleotidase: surE.
Step 2: Guanosine <=> Guanine. Guanosine + Orthophosphate <=> Guanine + alpha-D-Ribose 1-phosphate (R02147, EC 2.4.2.1). Catalysed by purine-nucleoside phosphorylase: deoD.
Step 3: Guanine <=> Xanthine. Reaction R01676. No gene is listed for this step.
Step 4: Xanthine <=> Urate. Reaction R02103 or R02107. No gene is listed for this step.

## Zeaxanthin biosynthesis, lycopene => beta-carotene => zeaxanthin (module M01045, partly present)
Step 1: Lycopene <=> gamma-Carotene. Reaction R05341. No gene is listed for this step.
Step 2: gamma-Carotene <=> beta-Carotene. Reaction R03824. No gene is listed for this step.
Step 3: beta-Carotene => beta-Cryptoxanthin. beta-Carotene + 2 Reduced ferredoxin + H+ + Oxygen <=> beta-Cryptoxanthin + 2 Oxidized ferredoxin + H2O (R07558, EC 1.14.15.24). Catalysed by beta-carotene 3-hydroxylase: KBP46_04130.
Step 4: beta-Cryptoxanthin => Zeaxanthin. beta-Cryptoxanthin + 2 Reduced ferredoxin + H+ + Oxygen <=> Zeaxanthin + 2 Oxidized ferredoxin + H2O (R07559, EC 1.14.15.24). Catalysed by beta-carotene 3-hydroxylase: KBP46_04130.

## Further reactions
(S)-3-Hydroxyhexadecanoyl-CoA <=> 3-Oxopalmitoyl-CoA. (S)-3-Hydroxyhexadecanoyl-CoA + NAD+ <=> 3-Oxopalmitoyl-CoA + NADH + H+ (R04737, EC 1.1.1.35). Catalysed by 3-hydroxyacyl-CoA dehydrogenase: KBP46_04595.
3-Oxopalmitoyl-CoA <=> Tetradecanoyl-CoA + Acetyl-CoA. Tetradecanoyl-CoA + Acetyl-CoA <=> CoA + 3-Oxopalmitoyl-CoA (R03991, EC 2.3.1.16). Catalysed by acetyl-CoA acyltransferase: KBP46_04600.
(S)-3-Hydroxytetradecanoyl-CoA <=> 3-Oxotetradecanoyl-CoA. (S)-3-Hydroxytetradecanoyl-CoA + NAD+ <=> 3-Oxotetradecanoyl-CoA + NADH (R04739, EC 1.1.1.35). Catalysed by 3-hydroxyacyl-CoA dehydrogenase: KBP46_04595.
3-Oxotetradecanoyl-CoA <=> Lauroyl-CoA + Acetyl-CoA. Lauroyl-CoA + Acetyl-CoA <=> CoA + 3-Oxotetradecanoyl-CoA (R03858, EC 2.3.1.16). Catalysed by acetyl-CoA acyltransferase: KBP46_04600.
(S)-3-Hydroxydodecanoyl-CoA <=> 3-Oxododecanoyl-CoA. (S)-3-Hydroxydodecanoyl-CoA + NAD+ <=> 3-Oxododecanoyl-CoA + NADH + H+ (R04741, EC 1.1.1.35). Catalysed by 3-hydroxyacyl-CoA dehydrogenase: KBP46_04595.
3-Oxododecanoyl-CoA <=> Decanoyl-CoA + Acetyl-CoA. Decanoyl-CoA + Acetyl-CoA <=> CoA + 3-Oxododecanoyl-CoA (R04742, EC 2.3.1.16). Catalysed by acetyl-CoA acyltransferase: KBP46_04600.
(S)-Hydroxydecanoyl-CoA <=> 3-Oxodecanoyl-CoA. (S)-Hydroxydecanoyl-CoA + NAD+ <=> 3-Oxodecanoyl-CoA + NADH + H+ (R04743, EC 1.1.1.35). Catalysed by 3-hydroxyacyl-CoA dehydrogenase: KBP46_04595.
3-Oxodecanoyl-CoA <=> Octanoyl-CoA + Acetyl-CoA. Octanoyl-CoA + Acetyl-CoA <=> CoA + 3-Oxodecanoyl-CoA (R03778, EC 2.3.1.16). Catalysed by acetyl-CoA acyltransferase: KBP46_04600.
(S)-3-Hydroxyoctanoyl-CoA <=> 3-Oxooctanoyl-CoA. (S)-3-Hydroxyoctanoyl-CoA + NAD+ <=> 3-Oxooctanoyl-CoA + NADH + H+ (R04745, EC 1.1.1.35). Catalysed by 3-hydroxyacyl-CoA dehydrogenase: KBP46_04595.
3-Oxooctanoyl-CoA <=> Hexanoyl-CoA + Acetyl-CoA. Hexanoyl-CoA + Acetyl-CoA <=> CoA + 3-Oxooctanoyl-CoA (R04747, EC 2.3.1.16). Catalysed by acetyl-CoA acyltransferase: KBP46_04600.
(S)-Hydroxyhexanoyl-CoA <=> 3-Oxohexanoyl-CoA. (S)-Hydroxyhexanoyl-CoA + NAD+ <=> 3-Oxohexanoyl-CoA + NADH + H+ (R04748, EC 1.1.1.35). Catalysed by 3-hydroxyacyl-CoA dehydrogenase: KBP46_04595.
3-Oxohexanoyl-CoA <=> Butanoyl-CoA + Acetyl-CoA. Acetyl-CoA + Butanoyl-CoA <=> CoA + 3-Oxohexanoyl-CoA (R01177, EC 2.3.1.16, 2.3.1.9). Catalysed by acetyl-CoA C-acetyltransferase: KBP46_02180, KBP46_04830, KBP46_13800; acetyl-CoA acyltransferase: KBP46_04600.
Crotonoyl-CoA <=> (S)-3-Hydroxybutanoyl-CoA. (S)-3-Hydroxybutanoyl-CoA <=> Crotonoyl-CoA + H2O (R03026, EC 4.2.1.150). Catalysed by short-chain-enoyl-CoA hydratase: KBP46_16700.
(S)-3-Hydroxybutanoyl-CoA <=> Acetoacetyl-CoA. (S)-3-Hydroxybutanoyl-CoA + NAD+ <=> Acetoacetyl-CoA + NADH + H+ (R01975, EC 1.1.1.35). Catalysed by 3-hydroxyacyl-CoA dehydrogenase: KBP46_04595.
2-Hydroxymuconate <=> gamma-Oxalocrotonate (R03966, EC 5.3.2.6). Catalysed by 4-oxalocrotonate tautomerase: KBP46_00835.
2-Hydroxy-5-methyl-cis,cis-muconate <=> 2-Oxo-5-methyl-cis-muconate (R05389, EC 5.3.2.6). Catalysed by 4-oxalocrotonate tautomerase: KBP46_00835.
3-Oxo-OPC8-CoA <=> OPC6-CoA. OPC6-CoA + Acetyl-CoA <=> CoA + 3-Oxo-OPC8-CoA (R07891, EC 2.3.1.16). Catalysed by acetyl-CoA acyltransferase: KBP46_04600.
3-Oxo-OPC6-CoA <=> OPC4-CoA. OPC4-CoA + Acetyl-CoA <=> CoA + 3-Oxo-OPC6-CoA (R07895, EC 2.3.1.16). Catalysed by acetyl-CoA acyltransferase: KBP46_04600.
3-Oxo-OPC4-CoA <=> (+)-7-Isojasmonic acid CoA. (+)-7-Isojasmonic acid CoA + Acetyl-CoA <=> CoA + 3-Oxo-OPC4-CoA (R07899, EC 2.3.1.16). Catalysed by acetyl-CoA acyltransferase: KBP46_04600.
(2S)-Ethylmalonyl-CoA <=> (2R)-Ethylmalonyl-CoA (R09979, EC 5.1.99.1). Catalysed by methylmalonyl-CoA/ethylmalonyl-CoA epimerase: mce.
2-Oxoglutarate <=> L-Glutamate. L-Glutamate + NADP+ + H2O <=> 2-Oxoglutarate + Ammonia + NADPH + H+ (R00248, EC 1.4.1.4). Catalysed by glutamate dehydrogenase (NADP+): gdhA (KBP46_14260).
D-Erythrose 4-phosphate + Glycerone phosphate <=> Sedoheptulose 1,7-bisphosphate. Sedoheptulose 1,7-bisphosphate <=> Glycerone phosphate + D-Erythrose 4-phosphate (R01829, EC 4.1.2.13). Catalysed by fructose-bisphosphate aldolase, class II: fbaA.
5'-Methylthioadenosine <=> 5-Methylthio-D-ribose. 5'-Methylthioadenosine + H2O <=> Adenine + 5-Methylthio-D-ribose (R01401, EC 3.2.2.9). Catalysed by adenosylhomocysteine nucleosidase: KBP46_03160.
5-Oxopentanoate <=> Glutarate. 5-Oxopentanoate + NAD+ + H2O <=> Glutarate + NADH + H+ (R02401, EC 1.2.1.20). Catalysed by succinate-semialdehyde dehydrogenase / glutarate-semialdehyde dehydrogenase: KBP46_17855.
(S)-2-Hydroxyglutarate <=> 2-Oxoglutarate. (S)-2-Hydroxyglutarate + Quinone <=> 2-Oxoglutarate + Hydroquinone (R12217, EC 1.1.5.13). Catalysed by (S)-2-hydroxyglutarate dehydrogenase: lhgO (KBP46_20005).
Glutaryl-CoA <=> Crotonoyl-CoA. Glutaryl-CoA + Electron-transferring flavoprotein <=> Crotonoyl-CoA + Reduced electron-transferring flavoprotein + CO2 (R02488, EC 1.3.8.6). Catalysed by glutaryl-CoA dehydrogenase: KBP46_05180, KBP46_16420.
L-Lysine <=> D-Lysine (R00460, EC 5.1.1.10). Catalysed by amino-acid racemase: KBP46_20415.
L-2-Aminoadipate 6-semialdehyde <=> L-2-Aminoadipate (R13037). Catalysed by L-aminoadipate-semialdehyde dehydrogenase: KBP46_04435.
Hydroxypyruvate <=> D-Glycerate. D-Glycerate + NAD+ <=> Hydroxypyruvate + NADH + H+ (R01388, EC 1.1.1.26). Catalysed by glyoxylate reductase: KBP46_00465.
2-Phosphoglycolate <=> Glycolate. 2-Phosphoglycolate + H2O <=> Glycolate + Orthophosphate (R01334, EC 3.1.3.18). Catalysed by phosphoglycolate phosphatase: KBP46_01265.
Uridine <=> alpha-D-Ribose 1-phosphate. Uridine + Orthophosphate <=> Uracil + alpha-D-Ribose 1-phosphate (R01876, EC 2.4.2.3). Catalysed by uridine phosphorylase: KBP46_05100.
2-Methoxy-6-all-trans-polyprenyl-1,4-benzoquinol <=> 5-Methoxy-2-methyl-3-(all-trans-polyprenyl)benzene-1,4-diol. S-Adenosyl-L-methionine + 2-Methoxy-6-all-trans-polyprenyl-1,4-benzoquinol <=> S-Adenosyl-L-homocysteine + 5-Methoxy-2-methyl-3-(all-trans-polyprenyl)benzene-1,4-diol (R09737, EC 2.1.1.201). Catalysed by demethylmenaquinone methyltransferase / 2-methoxy-6-polyprenyl-1,4-benzoquinol methylase: ubiE.
D-Xylulose <=> D-Xylulose 5-phosphate. ATP + D-Xylulose <=> ADP + D-Xylulose 5-phosphate (R01639, EC 2.7.1.17). Catalysed by xylulokinase: KBP46_04025.
Cob(II)yrinate a,c diamide <=> Adenosyl cobyrinate a,c diamide. 2 ATP + 2 Cob(II)yrinate a,c diamide + [Reduced NADPH---hemoprotein reductase] <=> 2 Triphosphate + 2 Adenosyl cobyrinate a,c diamide + [Oxidized NADPH---hemoprotein reductase] (R12184, EC 2.5.1.17). Catalysed by cob(I)alamin adenosyltransferase: KBP46_20245.
Dimethylbenzimidazole <=> N1-(5-Phospho-alpha-D-ribosyl)-5,6-dimethylbenzimidazole. Nicotinate D-ribonucleotide + Dimethylbenzimidazole <=> Nicotinate + N1-(5-Phospho-alpha-D-ribosyl)-5,6-dimethylbenzimidazole + H+ (R04148, EC 2.4.2.21). Catalysed by nicotinate-nucleotide--dimethylbenzimidazole phosphoribosyltransferase: cobT (KBP46_08130).
N1-(5-Phospho-alpha-D-ribosyl)-5,6-dimethylbenzimidazole <=> alpha-Ribazole. N1-(5-Phospho-alpha-D-ribosyl)-5,6-dimethylbenzimidazole + H2O <=> alpha-Ribazole + Orthophosphate (R04594, EC 3.1.3.73). Catalysed by alpha-ribazole phosphatase: KBP46_08120.
Adenosine-GDP-cobinamide + alpha-Ribazole <=> Cobamide coenzyme. Cobamide coenzyme + GMP <=> Adenosine-GDP-cobinamide + alpha-Ribazole (R05223, EC 2.7.8.26). Catalysed by adenosylcobinamide-GDP ribazoletransferase: KBP46_08125.
3,4-Dihydroxy-L-phenylalanine <=> 4,5-seco-Dopa. 3,4-Dihydroxy-L-phenylalanine + Oxygen <=> 4,5-seco-Dopa (R08836, EC 1.13.11.-). Catalysed by 4,5-DOPA dioxygenase extradiol: ygiD (KBP46_11455).
Coproporphyrin III <=> Fe-coproporphyrin III. Fe-coproporphyrin III + 2 H+ <=> Coproporphyrin III + Fe2+ (R11329, EC 4.99.1.9). Catalysed by protoporphyrin/coproporphyrin ferrochelatase: hemH.
L-Leucine <=> 4-Methyl-2-oxopentanoate. L-Leucine + 2-Oxoglutarate <=> 4-Methyl-2-oxopentanoate + L-Glutamate (R01090, EC 2.6.1.42). Catalysed by branched-chain amino acid aminotransferase: KBP46_05320, ilvE.
4-Methyl-2-oxopentanoate + Thiamin diphosphate <=> 3-Methyl-1-hydroxybutyl-ThPP + CO2 (R07601, EC 1.2.4.4). Catalysed by 2-oxoisovalerate dehydrogenase E1 component: KBP46_07675.
3-Methyl-1-hydroxybutyl-ThPP + Enzyme N6-(lipoyl)lysine <=> [Dihydrolipoyllysine-residue (2-methylpropanoyl)transferase] S-(3-methylbutanoyl)dihydrolipoyllysine + Thiamin diphosphate (R07602, EC 1.2.4.4). Catalysed by 2-oxoisovalerate dehydrogenase E1 component: KBP46_07675.
3-Methylcrotonyl-CoA <=> 3-Methylglutaconyl-CoA. ATP + 3-Methylcrotonyl-CoA + HCO3- <=> ADP + Orthophosphate + 3-Methylglutaconyl-CoA (R04138, EC 6.4.1.4). Catalysed by 3-methylcrotonyl-CoA carboxylase beta subunit: KBP46_11505.
(S)-3-Hydroxy-3-methylglutaryl-CoA <=> Acetoacetate. (S)-3-Hydroxy-3-methylglutaryl-CoA <=> Acetyl-CoA + Acetoacetate (R01360, EC 4.1.3.4). Catalysed by hydroxymethylglutaryl-CoA lyase: KBP46_14615.
L-Galactose <=> L-Galactono-1,4-lactone. L-Galactose + NAD+ <=> L-Galactono-1,4-lactone + NADH + H+ (R07675, EC 1.1.1.122). Catalysed by D-threo-aldose 1-dehydrogenase: KBP46_02965.
Anthraniloyl-CoA <=> 2-Methylquinolin-4-ol. Anthraniloyl-CoA + 2 Malonyl-CoA <=> 2-Methylquinolin-4-ol + 3 CO2 + 3 CoA (R12049, EC 2.3.1.-). Catalysed by acyl carrier protein: KBP46_13280, KBP46_16825, KBP46_16900, KBP46_17880, KBP46_22145.
Indoleglycerol phosphate <=> Indole. Indoleglycerol phosphate <=> Indole + D-Glyceraldehyde 3-phosphate (R02340, EC 4.2.1.20). Catalysed by tryptophan synthase alpha chain: KBP46_07115; tryptophan synthase beta chain: trpB.
Acetate <=> Acetyl-CoA. ATP + Acetate + CoA <=> AMP + Diphosphate + Acetyl-CoA (R00235, EC 6.2.1.1). Catalysed by acetyl-CoA synthetase: acs (KBP46_06455).
L-Gulonate <=> L-Gulono-1,4-lactone. L-Gulono-1,4-lactone + H2O <=> L-Gulonate (R02933, EC 3.1.1.17). Catalysed by gluconolactonase: KBP46_07435.
5,10-Methylenetetrahydrofolate <=> 5-Methyltetrahydrofolate. 5-Methyltetrahydrofolate + NAD+ <=> 5,10-Methylenetetrahydrofolate + NADH + H+ (R07168, EC 1.5.1.54). Catalysed by methylenetetrahydrofolate reductase (NADH): metF (KBP46_12205).
2-Oxo-3-hydroxy-4-phosphobutanoate <=> O-Phospho-4-hydroxy-L-threonine. O-Phospho-4-hydroxy-L-threonine + 2-Oxoglutarate <=> 2-Oxo-3-hydroxy-4-phosphobutanoate + L-Glutamate (R05085, EC 2.6.1.52). Catalysed by phosphoserine aminotransferase: serC.
3-Amino-2-oxopropyl phosphate <=> Pyridoxine phosphate. 3-Amino-2-oxopropyl phosphate + 1-Deoxy-D-xylulose 5-phosphate <=> Pyridoxine phosphate + Orthophosphate + 2 H2O (R05838, EC 2.6.99.2). Catalysed by pyridoxine 5-phosphate synthase: KBP46_21380.
Pyridoxine phosphate <=> Pyridoxal phosphate. Pyridoxine phosphate + Oxygen <=> Hydrogen peroxide + Pyridoxal phosphate (R00278, EC 1.4.3.5). Catalysed by pyridoxamine 5'-phosphate oxidase: pdxH (KBP46_19585).
D-Glyceraldehyde 3-phosphate <=> 3-Phospho-D-glycerate. D-Glyceraldehyde 3-phosphate + NADP+ + H2O <=> 3-Phospho-D-glycerate + NADPH + H+ (R01058, EC 1.2.1.9). Catalysed by glyceraldehyde-3-phosphate dehydrogenase (NADP+): KBP46_00515.
L-Lysine <=> Cadaverine. L-Lysine <=> Cadaverine + CO2 (R00462, EC 4.1.1.18). Catalysed by lysine decarboxylase: KBP46_03130.
Thiamin monophosphate <=> Thiamine. Thiamin monophosphate + H2O <=> Thiamine + Orthophosphate (R02135, EC 3.1.3.1, 3.1.3.100). Catalysed by alkaline phosphatase: KBP46_02740, KBP46_17145; ribosome biogenesis GTPase / thiamine phosphate phosphatase: rsgA (KBP46_05375).
Thiamine <=> Thiamin diphosphate. ATP + Thiamine <=> AMP + Thiamin diphosphate (R00619, EC 2.7.6.2). Catalysed by thiamine pyrophosphokinase: KBP46_20250.
2-trans,6-trans-Farnesal <=> Farnesoic acid. 2-trans,6-trans-Farnesal + NAD+ + H2O <=> Farnesoic acid + NADH + H+ (R08146, EC 1.2.1.3). Catalysed by aldehyde dehydrogenase (NAD+): KBP46_01950, KBP46_05480.
Carbamoyl phosphate <=> N-Carbamoyl-L-aspartate. Carbamoyl phosphate + L-Aspartate <=> Orthophosphate + N-Carbamoyl-L-aspartate (R01397, EC 2.1.3.2). Catalysed by aspartate carbamoyltransferase catalytic subunit: KBP46_06360.
N-Carbamoyl-L-aspartate <=> (S)-Dihydroorotate. (S)-Dihydroorotate + H2O <=> N-Carbamoyl-L-aspartate (R01993, EC 3.5.2.3). Catalysed by dihydroorotase: KBP46_12005.
(S)-Dihydroorotate <=> Orotate. (S)-Dihydroorotate + Quinone <=> Orotate + Hydroquinone (R01868, EC 1.3.5.2). Catalysed by dihydroorotate dehydrogenase: KBP46_13875.
Orotate + 5-Phospho-alpha-D-ribose 1-diphosphate <=> Orotidine 5'-phosphate. Orotidine 5'-phosphate + Diphosphate <=> Orotate + 5-Phospho-alpha-D-ribose 1-diphosphate (R01870, EC 2.4.2.10). Catalysed by uridine monophosphate synthetase: KBP46_18850.
Orotidine 5'-phosphate <=> UMP. Orotidine 5'-phosphate <=> UMP + CO2 (R00965, EC 4.1.1.23). Catalysed by uridine monophosphate synthetase: KBP46_18850.
L-Threonine <=> 2-Oxobutanoate. L-Threonine <=> 2-Oxobutanoate + Ammonia (R00996, EC 4.3.1.19). Catalysed by threonine dehydratase: ilvA (KBP46_07885).
(Gal)1 (GlcNAc)2 (S)1 <=> (Gal)1 (GlcNAc)1 (S)1. G13074 + H2O <=> G01391 + N-Acetyl-D-glucosamine (R07809, EC 3.2.1.52). Catalysed by hexosaminidase: KBP46_07355.
(Gal)1 (GlcNAc)2 (S)2 <=> (Gal)1 (GlcNAc)1 (S)1. G13073 + H2O <=> G01391 + N-Acetyl-D-glucosamine 6-sulfate (R07810, EC 3.2.1.52). Catalysed by hexosaminidase: KBP46_07355.
S-Adenosyl-L-homocysteine <=> S-Ribosyl-L-homocysteine. S-Adenosyl-L-homocysteine + H2O <=> S-Ribosyl-L-homocysteine + Adenine (R00194, EC 3.2.2.9). Catalysed by adenosylhomocysteine nucleosidase: KBP46_03160.
7,8-Dihydroneopterin 3'-triphosphate <=> 6-Pyruvoyltetrahydropterin. 7,8-Dihydroneopterin 3'-triphosphate <=> 6-Pyruvoyltetrahydropterin + Triphosphate (R04286, EC 4.2.3.12). Catalysed by 6-pyruvoyltetrahydropterin/6-carboxytetrahydropterin synthase: KBP46_19385.
(2R)-3-Sulfolactate <=> 3-Sulfopyruvate. (2R)-3-Sulfolactate + NAD+ <=> 3-Sulfopyruvate + NADH + H+ (R07136, EC 1.1.1.37). Catalysed by malate dehydrogenase: KBP46_20555.
N-Acetylornithine <=> L-Ornithine. N-Acetylornithine + H2O <=> Acetate + L-Ornithine (R00669, EC 3.5.1.16). Catalysed by acetylornithine deacetylase: KBP46_06375.
L-Arginine <=> L-Ornithine + Urea. L-Arginine + H2O <=> L-Ornithine + Urea (R00551, EC 3.5.3.1). Catalysed by arginase: KBP46_01740.
5-Carboxymethyl-2-hydroxymuconate <=> 5-Carboxy-2-oxohept-3-enedioate (R04379, EC 5.3.3.10). Catalysed by 5-carboxymethyl-2-hydroxymuconate isomerase: KBP46_18290.
L-Ribulose 5-phosphate <=> D-Xylulose 5-phosphate (R05850, EC 5.1.3.4). Catalysed by L-ribulose-5-phosphate 4-epimerase: KBP46_03920.
D-Galacturonate <=> D-Tagaturonate (R01983, EC 5.3.1.12). Catalysed by glucuronate isomerase: uxaC.
L-Serine <=> Pyruvate. L-Serine <=> Pyruvate + Ammonia (R00220, EC 4.3.1.17, 4.3.1.19). Catalysed by L-serine dehydratase: KBP46_08050; threonine dehydratase: ilvA.
3-Aminopropanal <=> beta-Alanine. 3-Aminopropanal + NAD+ + H2O <=> beta-Alanine + NADH + H+ (R00904, EC 1.2.1.3). Catalysed by aldehyde dehydrogenase (NAD+): KBP46_01950, KBP46_05480.
8-Amino-7-(carboxyamino)nonanoate <=> Dethiobiotin. 8-Amino-7-(carboxyamino)nonanoate + ATP <=> Dethiobiotin + ADP + Orthophosphate (R12934, EC 6.3.3.3). Catalysed by dethiobiotin synthetase: bioD.
L-Glutamate + L-Cysteine <=> gamma-L-Glutamyl-L-cysteine. ATP + L-Glutamate + L-Cysteine <=> ADP + Orthophosphate + gamma-L-Glutamyl-L-cysteine (R00894, EC 6.3.2.2). Catalysed by glutamate---cysteine ligase / carboxylate-amine ligase: KBP46_01855.
L-Histidine <=> Hercynine. L-Histidine + 3 S-Adenosyl-L-methionine + H+ <=> Hercynine + 3 S-Adenosyl-L-homocysteine (R01169, EC 2.1.1.44). Catalysed by L-histidine Nalpha-methyltransferase: KBP46_22020.
N4-Acetylaminobutanal <=> 4-Acetamidobutanoate. N4-Acetylaminobutanal + NAD+ + H2O <=> 4-Acetamidobutanoate + NADH + H+ (R05050, EC 1.2.1.3). Catalysed by aldehyde dehydrogenase (NAD+): KBP46_01950, KBP46_05480.
(S)-Malate <=> Pyruvate + CO2. (S)-Malate + NADP+ <=> Pyruvate + CO2 + NADPH + H+ (R00216, EC 1.1.1.40). Catalysed by malate dehydrogenase (oxaloacetate-decarboxylating)(NADP+): KBP46_11565.
1-Acyl-sn-glycerol 3-phosphate <=> Phosphatidate. Phosphatidate + CoA <=> 1-Acyl-sn-glycerol 3-phosphate + Acyl-CoA (R02241, EC 2.3.1.51). Catalysed by 1-acyl-sn-glycerol-3-phosphate acyltransferase: KBP46_11585.
UDP-N-acetyl-D-galactosamine <=> UDP-N-acetyl-D-galactosaminuronic acid. UDP-N-acetyl-D-galactosamine + 2 NAD+ + H2O <=> UDP-N-acetyl-D-galactosaminuronic acid + 2 NADH + 2 H+ (R06894, EC 1.1.1.-). Catalysed by UDP-N-acetyl-D-glucosamine/UDP-N-acetyl-D-galactosamine dehydrogenase: KBP46_08620, KBP46_20000.
alpha-Carotene <=> Zeinoxanthin. alpha-Carotene + 2 Reduced ferredoxin + H+ + Oxygen <=> Zeinoxanthin + 2 Oxidized ferredoxin + H2O (R07530, EC 1.14.15.24). Catalysed by beta-carotene 3-hydroxylase: KBP46_04130.
Canthaxanthin <=> Phoenicoxanthin. Canthaxanthin + 2 Reduced ferredoxin + H+ + Oxygen <=> Phoenicoxanthin + 2 Oxidized ferredoxin + H2O (R07568, EC 1.14.15.24). Catalysed by beta-carotene 3-hydroxylase: KBP46_04130.
Phoenicoxanthin <=> Astaxanthin. Phoenicoxanthin + 2 Reduced ferredoxin + H+ + Oxygen <=> Astaxanthin + 2 Oxidized ferredoxin + H2O (R07572, EC 1.14.15.24). Catalysed by beta-carotene 3-hydroxylase: KBP46_04130.
Prephenate <=> 3-(4-Hydroxyphenyl)pyruvate. Prephenate + NAD+ <=> 3-(4-Hydroxyphenyl)pyruvate + CO2 + NADH + H+ (R01728, EC 1.3.1.12). Catalysed by prephenate dehydrogenase: KBP46_08045.
Succinate semialdehyde <=> Succinate. Succinate semialdehyde + NAD+ + H2O <=> Succinate + NADH + H+ (R00713, EC 1.2.1.16). Catalysed by succinate-semialdehyde dehydrogenase / glutarate-semialdehyde dehydrogenase: KBP46_17855.
Succinate semialdehyde <=> Succinate. Succinate semialdehyde + NADP+ + H2O <=> Succinate + NADPH + H+ (R00714, EC 1.2.1.16, 1.2.1.79). Catalysed by succinate-semialdehyde dehydrogenase / glutarate-semialdehyde dehydrogenase: KBP46_17855.
alpha-D-Glucose 6-phosphate <=> D-Glucose 1-phosphate. D-Glucose 1-phosphate <=> alpha-D-Glucose 6-phosphate (R00959, EC 5.4.2.2). Catalysed by phosphoglucomutase: KBP46_02350.
L-Ornithine <=> D-Ornithine (R00672, EC 5.1.1.10). Catalysed by amino-acid racemase: KBP46_20415.
L-Arogenate <=> L-Phenylalanine. L-Arogenate <=> L-Phenylalanine + H2O + CO2 (R00691, EC 4.2.1.51). Catalysed by prephenate dehydratase: pheA.
L-Glutamate 5-semialdehyde <=> L-Glutamate. L-Glutamate 5-semialdehyde + NADP+ + H2O <=> L-Glutamate + NADPH + H+ (R13148, EC 1.2.1.88). Catalysed by 1-pyrroline-5-carboxylate dehydrogenase: pruA (KBP46_21780).
Hexadecanoic acid <=> Palmitoyl-CoA. ATP + Hexadecanoic acid + CoA <=> AMP + Palmitoyl-CoA + Diphosphate (R01280, EC 6.2.1.3). Catalysed by long-chain-fatty-acid---CoA ligase: KBP46_07615, KBP46_21415.
Ubiquinone + NADH + H+ => Ubiquinol + NAD+. Ubiquinone + NADH + H+ + 4 H+ <=> Ubiquinol + NAD+ + 4 H+ (R11945, EC 7.1.1.2). Catalysed by NADH-quinone oxidoreductase subunit A: KBP46_11140; NADH-quinone oxidoreductase subunit B: KBP46_11145; NADH-quinone oxidoreductase subunit C: KBP46_11150; NADH-quinone oxidoreductase subunit D: nuoD (KBP46_11155); NADH-quinone oxidoreductase subunit E: KBP46_11160; NADH-quinone oxidoreductase subunit F: nuoF (KBP46_11165); NADH-quinone oxidoreductase subunit G: KBP46_11175; NADH-quinone oxidoreductase subunit H: nuoH (KBP46_11180); NADH-quinone oxidoreductase subunit I: KBP46_11185; NADH-quinone oxidoreductase subunit J: KBP46_11190; NADH-quinone oxidoreductase subunit K: nuoK (KBP46_11195); NADH-quinone oxidoreductase subunit L: nuoL (KBP46_11200); NADH-quinone oxidoreductase subunit M: KBP46_11205.
D-Ribose 5-phosphate <=> 5-Phospho-alpha-D-ribose 1-diphosphate. ATP + D-Ribose 5-phosphate <=> AMP + 5-Phospho-alpha-D-ribose 1-diphosphate (R01049, EC 2.7.6.1). Catalysed by ribose-phosphate pyrophosphokinase: KBP46_14100.
2-Oxoadipate <=> Glutaryl-CoA. 2-Oxoadipate + CoA + NAD+ <=> Glutaryl-CoA + CO2 + NADH + H+ (R01933, EC 1.2.1.-). Catalysed by dihydrolipoyl dehydrogenase: lpdA; 2-oxoglutarate dehydrogenase E2 component (dihydrolipoamide succinyltransferase): odhB, KBP46_02010.
